One subsystem of Burkholderia.gladioli_4_model (LanCong07/maize), a genome-scale metabolic model of Burkholderia gladioli: 7 reactions and 3 genes.
The model file names no subsystems; reactions are grouped by the subsystem or pathway that their identifiers have in BiGG, VMH, KEGG or MetaCyc, so a group may be only a fragment of its pathway.

- ATP [cytosol] + H2O [cytosol] + Potassium [periplasm] → ADP [cytosol] + H+ [cytosol] + Potassium [cytosol] + Phosphate [cytosol]. Potassium ABC transporter (periplasm) (EC 3.6.3.10, 3.6.3.12), encoded by bin2_fa_38.
- H+ [periplasm] + Phosphate [periplasm] → H+ [cytosol] + Phosphate [cytosol]. Phosphate reversible transport via symport (periplasm), encoded by bin2_fa_40.
- 2 ATP + 2 Citrate + 3 H+ + Ornithine → 2 AMP + 2 Diphosphate + Staphyloferrin A in the cytosol. Staphyloferrin A synthase, no gene assigned.
- 2 H+ [periplasm] + Magnesium [cytosol] → 2 H+ [cytosol] + Magnesium [periplasm]. Magnesium (Mg+2) transport in/out via proton antiport (periplasm), no gene assigned.
- ATP [cytosol] + H2O [cytosol] + Magnesium [periplasm] → ADP [cytosol] + H+ [cytosol] + Magnesium [cytosol] + Phosphate [cytosol]. Magnesium (Mg+2) ABC transporter (ubtake, periplasm) (EC 3.6.3.2), encoded by bin2_fa_30.
- H+ [periplasm] + Nickel [cytosol] → H+ [cytosol] + Nickel [periplasm]. Nickle (Ni+2) transport out via proton antiport (periplasm), no gene assigned.
- ATP [cytosol] + H2O [cytosol] + Nickel [periplasm] → ADP [cytosol] + H+ [cytosol] + Nickel [cytosol] + Phosphate [cytosol]. Nickel transport via ABC system (uptake, periplasm) (EC 3.6.3.24), encoded by bin2_fa_30.

Genes: bin2_fa_38, bin2_fa_30, bin2_fa_40

Subsystem: Inorganic Ion Transport and Metabolism